2702.93 (emmamglass/Gardnerella_Pangenome): Galactose metabolism
Organism: Gardnerella vaginalis
18 reactions and 21 genes.
The model file names no subsystems; reactions are grouped by the subsystem or pathway that their identifiers have in BiGG, VMH, KEGG or MetaCyc, so a group may be only a fragment of its pathway.
The model names genes by KEGG entries, such as bde:BDP_1603. These are probably homologs, not this organism's own genes.

1. Stachyose Fructohydrolase (rxn33560_c), EC 3.2.1.26
   Stachyose + H2O <=> Manninotriose + D-Fructose  (cytosol)
   Genes: bde:BDP_1603 or sij:SCIP_0430

2. Sucrose Alpha-Glucohydrolase (rxn33488_c), EC 3.2.1.10, 3.2.1.20, 3.2.1.26
   H2O + Sucrose <=> D-Fructose + ALPHA-D-GLUCOSE  (cytosol)
   Genes: bde:BDP_1603 or bks:BBKW_1915 or sij:SCIP_0430 or gsr:GS3922_12440 or hor:Hore_19090 or blz:BLGT_09090

3. Raffinose Fructohydrolase (rxn31954_c), EC 3.2.1.26
   Melitose + H2O <=> Melibiose + D-Fructose  (cytosol)
   Genes: bde:BDP_1603 or sij:SCIP_0430

4. Melibiose Galactohydrolase (rxn15139_c), EC 3.2.1.22
   H2O + Melibiose <=> alpha-D-Galactose + ALPHA-D-GLUCOSE  (cytosol)
   Genes: sij:SCIP_0052 or pdo:PSDT_1495

5. R06070 (rxn38342_c), EC 3.2.1.-, 3.2.1.22
   H2O + Melitose <=> Sucrose + alpha-D-Galactose  (cytosol)
   Genes: sij:SCIP_0052 or pdo:PSDT_1495

6. R03634 (rxn38341_c), EC 3.2.1.22
   H2O + Stachyose <=> Melitose + alpha-D-Galactose  (cytosol)
   Genes: sij:SCIP_0052 or pdo:PSDT_1495

7. Lactose galactohydrolase (rxn35560_c), EC 3.2.1.108
   beta-Lactose + H2O <=> beta D-Galactose + ALPHA-D-GLUCOSE  (cytosol)
   Genes: bde:BDP_0222 or bdn:BBDE_1563

8. Manninotriose Galactohydrolase (rxn34778_c), EC 3.2.1.22
   H2O + Manninotriose <=> Galactose + Melibiose  (cytosol)
   Genes: sij:SCIP_0052 or pdo:PSDT_1495

9. Galactosylglycerol Galactohydrolase (rxn34772_c), EC 3.2.1.22
   Galactosylglycerol + H2O <=> Glycerol + Galactose  (cytosol)
   Genes: sij:SCIP_0052 or pdo:PSDT_1495

10. Melibiitol Galactohydrolase (rxn34777_c), EC 3.2.1.22
   Melibiitol + H2O <=> Sorbitol + Galactose  (cytosol)
   Genes: sij:SCIP_0052 or pdo:PSDT_1495

11. Epimelibiose Galactohydrolase (rxn34769_c), EC 3.2.1.22
   Epimelibiose + H2O <=> D-Mannose + Galactose  (cytosol)
   Genes: sij:SCIP_0052 or pdo:PSDT_1495

12. 3-O-Alpha-D-Galactosyl-1D-Myo-Inositol Galactohydrolase (rxn34779_c), EC 3.2.1.22
   Galactinol + H2O <=> Galactose + L-Inositol  (cytosol)
   Genes: sij:SCIP_0052 or pdo:PSDT_1495

13. ATP:D-galactose 1-phosphotransferase (rxn34770_c), EC 2.7.1.6
   ATP + Galactose <=> ADP + H+ + D-Galactose 1-phosphate  (cytosol)
   Genes: bgx:ESN35_02250

14. UDPglucose:alpha-D-galactose-1-phosphate uridylyltransferase (rxn00701_c), EC 2.7.7.12
   D-Galactose 1-phosphate + UDP-glucose <=> UDP-galactose + Glucose-1-phosphate  (cytosol)
   Genes: pdo:PSDT_1185

15. 4-epimerase (rxn38829_c), EC 5.1.3.2
   UDP-glucose <=> UDP-galactose  (cytosol)
   Genes: mars:A8C75_08310 or con:TQ29_09885 or bpsp:AH67_02555

16. UDP-D-galactopyranose furanomutase (rxn00358_c), EC 5.4.99.9
   UDP-galactose <=> UDP-D-galacto-1,4-furanose  (cytosol)
   Genes: lacy:A4V08_23345 or pdo:PSDT_0239

17. Galactan Galactohydrolase (rxn07043_c), EC 3.2.1.145, 3.2.1.23
   H2O => beta D-Galactose  (cytosol)
   Genes: bks:BBKW_1506 or bpsc:BBPC_1552 or bde:BDP_0222 or bdn:BBDE_1563 or arh:AHiyo8_44430

18. D-Tagatose 1,6-Bisphosphate D-Glyceraldehyde-3-Phosphate-Lyase (Glycerone-Phosphate-Forming) (rxn00787_c), EC 4.1.2.40
   D-Tagatose 1,6-biphosphate <=> Glycerone-phosphate + Glyceraldehyde3-phosphate  (cytosol)
   Genes: sus:Acid_1436